One subsystem of 598550.0 (lanl/friendlyNets), a genome-scale metabolic model of Pseudomonas sp. ICMP 17674: 37 reactions and 38 genes.
The model file names no subsystems; reactions are grouped by the subsystem or pathway that their identifiers have in BiGG, VMH, KEGG or MetaCyc, so a group may be only a fragment of its pathway.

reaction | equation | compartment | EC | gene rule | PMID
Uroporphyrinogen I carboxy-lyase | UroporphyrinogenI + 4 H+ → CoproporphyrinogenI + 4 CO2 | cytosol | 4.1.1.37 | WP_170059434.1 | -
S-Adenosyl-L-methionine:precorrin-4 C20-methyltransferase | Precorrin 2 + S-Adenosyl-L-methionine ⇌ Precorrin 3A + S-Adenosyl-homocysteine + H+ | cytosol | 2.1.1.130 | WP_271043153.1 | -
Precorrin 5 <=> Precorrin 6X | S-Adenosyl-L-methionine + Precorrin 5 + H2O ⇌ S-Adenosyl-homocysteine + Acetate + Precorrin 6A + 2 H+ | cytosol | 2.1.1.152 | WP_057959189.1 | -
S-adenosyl-L-methionine:precorrin-4 C11 methyltransferase | Precorrin 4 + S-Adenosyl-L-methionine ⇌ S-Adenosyl-homocysteine + H+ + Precorrin 5 | cytosol | 2.1.1.133 | WP_057436764.1 | -
S-Adenosyl-L-methionine:precorrin-3B C17-methyltransferase | Precorrin 3B + S-Adenosyl-L-methionine ⇌ S-Adenosyl-homocysteine + 2 H+ + Precorrin 4 | cytosol | 2.1.1.131 | WP_271043138.1 | -
precorrin-6Y:NADP+ oxidoreductase | NADP + Precorrin 6B ⇌ NADPH + H+ + Precorrin 6A | cytosol | 1.3.1.54 | WP_271043139.1 | -
ATP:cob(I)yrinic acid-a,c-diamide Cobeta-adenosyltransferase | Cob(I)yrinate diamide + ATP + H+ → Triphosphate + Adenosyl cobyrinate diamide | cytosol | 2.5.1.17 | WP_057438761.1 or WP_057960532.1 | -
adenosylcobyric acid synthase (glutamine-hydrolysing) | 4 H2O + 4 ATP + 4 L-Glutamine + Adenosyl cobyrinate diamide → 4 ADP + 4 Phosphate + 4 L-Glutamate + 4 H+ + Adenosylcobyric acid | cytosol | 6.3.5.10 | WP_198799741.1 | -
L-Glutamate:tRNA(Glu) ligase (AMP-forming) | tRNA-Glu + ATP + L-Glutamate → L-Glutamyl-tRNA-Glu + PPi + AMP + H+ | cytosol | 6.1.1.17, 6.1.1.24 | WP_057960187.1 | -
L-glutamate-semialdehyde: NADP+ oxidoreductase(L-glutamyl-tRNA(Glu)-forming) | NADPH + H+ + L-Glutamyl-tRNA-Glu ⇌ NADP + L-Glutamate1-semialdehyde + tRNA-Glu | cytosol | 1.2.1.70 | WP_057437744.1 | -
(S)-4-Amino-5-oxopentanoate 4,5-aminomutase | 5-Aminolevulinate ⇌ L-Glutamate1-semialdehyde | cytosol | 5.4.3.8 | WP_120734191.1 | -
adenosylcobyric acid:(R)-1-aminopropan-2-yl phosphate ligase | (R)-1-Aminopropan-2-yl phosphate + Adenosylcobyric acid + ATP → Adenosyl cobinamide phosphate + ADP + Phosphate + H+ | cytosol | 6.3.1.10 | WP_057438764.1 | -
Adenosyl cobinamide phosphate guanyltransferase | GTP + Adenosyl cobinamide phosphate → Adenosylcobinamide-GDP + PPi + H+ | cytosol | 2.7.7.62 | WP_057958854.1 | -
Adenosylcobalamin 5'-phosphate synthase | alpha-Ribazole + Adenosylcobinamide-GDP ⇌ Calomide + H+ + GMP | cytosol | 2.7.8.26 | WP_198818162.1 | -
adenosylcobyric acid:(R)-1-aminopropan-2-ol ligase (ADP-forming) | 1-Aminopropan-2-ol + ATP + Adenosylcobyric acid → ADP + Phosphate + H+ + Adenosyl cobinamide | cytosol | 6.3.1.10 | WP_057438764.1 | -
Adenosyl cobinamide kinase | Adenosyl cobinamide + ATP → ADP + H+ + Adenosyl cobinamide phosphate | cytosol | 2.7.1.156 | WP_057958854.1 | -
rxn04413 | GTP + Adenosyl cobinamide → GDP + H+ + Adenosyl cobinamide phosphate | cytosol | 2.7.1.156 | WP_057958854.1 | -
5-aminolevulinate hydro-lyase (adding 5-aminolevulinate and cyclizing; porphobilinogen-forming) | 2 5-Aminolevulinate → 2 H2O + H+ + Porphobilinogen | cytosol | 4.2.1.24 | WP_057959111.1 or WP_057960958.1 | -
porphobilinogen:(4-[2-carboxyethyl]-3-[carboxymethyl]pyrrol-2-yl)methyltransferase (hydrolysing) | 4 Porphobilinogen + H2O → Hydroxymethylbilane + 4 NH3 | cytosol | 2.5.1.61, 4.3.1.8 | WP_057440477.1 | -
Hydroxymethylbilane hydro-lyase(cyclizing) | Hydroxymethylbilane ⇌ UroporphyrinogenIII + H2O | cytosol | 4.2.1.75 | WP_115129265.1 | -
Uroporphyrinogen-III carboxy-lyase | 4 H+ + UroporphyrinogenIII → 4 CO2 + CoproporphyrinogenIII | cytosol | 4.1.1.37 | WP_170059434.1 | -
coproporphyrinogen-III:S-adenosyl-L-methionine oxidoreductase(decarboxylating) | CoproporphyrinogenIII + 2 S-Adenosyl-L-methionine → ProtoporphyrinogenIX + 2 5'-Deoxyadenosine + 2 CO2 + 2 L-Methionine | cytosol | 1.3.98.3, 1.3.99.22 | WP_271044216.1 or WP_120732591.1 or WP_200657064.1 | -
Coproporphyrinogen:oxygen oxidoreductase(decarboxylating) | O2 + 2 H+ + CoproporphyrinogenIII → 2 H2O + 2 CO2 + ProtoporphyrinogenIX | cytosol | 1.3.3.3 | WP_057957881.1 | -
S-Adenosyl-L-methionine:uroporphyrin-III C-methyltransferase | NAD + Precorrin 2 ⇌ Sirohydrochlorin + NADH + 2 H+ | cytosol | 1.3.1.76 | WP_057959360.1 or WP_057960007.1 | -
S-Adenosyl-L-methionine:uroporphyrin-III C-methyltransferase | Siroheme + 2 H+ ⇌ Sirohydrochlorin + Fe2+ | cytosol | 4.99.1.4 | WP_057959360.1 or WP_057960007.1 | -
Fe(II):oxygen oxidoreductase | O2 + 4 H+ + 4 Fe2+ → 2 H2O + 4 fe3 | cytosol | 1.16.3.1 | WP_029299402.1 or WP_057439332.1 | -
protoheme ferro-lyase (protoporphyrin-forming) | Protoporphyrin + Fe2+ ⇌ Heme + 2 H+ | cytosol | 4.99.1.1 | WP_057959776.1 or WP_057958311.1 | -
protoheme IX farnesyltransferase | Heme + Farnesyldiphosphate + H2O → hemeO + PPi + H+ | cytosol | 2.5.1.- | WP_029300217.1 or WP_271043750.1 | -
L-threonine-O-3-phosphate carboxy-lyase | L-Threonine phosphate + H+ → CO2 + (R)-1-Aminopropan-2-yl phosphate | cytosol | 4.1.1.81 | WP_057958852.1 | -
S-Adenosyl-L-methionine:1-precorrin-6Y C5,15-methyltransferase (C-12-decarboxylating) | Precorrin 6B + 2 S-Adenosyl-L-methionine → Precorrin 8 + CO2 + 2 S-Adenosyl-homocysteine + 2 H+ | cytosol | 2.1.1.132 | WP_115127291.1 | -
Precorrin 8X 11,12-methylmutase | 3 H+ + Precorrin 8 ⇌ Hydrogenobyrinate | cytosol | 5.4.1.2, 5.4.99.61 | WP_057437540.1 | -
hydrogenobyrinic-acid-a,c-diamide:cobalt cobalt-ligase (ADP-forming) | Co2+ + Hydrogenobyrinate diamide + H2O + ATP → Cob(II)yrinate diamide + ADP + Phosphate + 2 H+ | cytosol | 6.6.1.2 | WP_115128302.1 | -
ATP:cobinamide Cobeta-adenosyltransferase | Cobinamide + ATP + H+ → Triphosphate + Adenosyl cobinamide | cytosol | 2.5.1.17 | WP_057960532.1 or WP_057438761.1 or WP_057438761.1 | -
ATP:cob(I)alamin Co-beta-adenosyltransferase | ATP + Cbl → Calomide + Triphosphate | cytosol | 2.5.1.17 | WP_057438761.1 or WP_057960532.1 | -
cobyrinate:L-glutamine amido-ligase (ADP-forming) | Cobyrinate + 2 H2O + 2 ATP + 2 L-Glutamine → 2 ADP + 2 Phosphate + 2 L-Glutamate + 2 H+ + Cob(II)yrinate diamide | cytosol | 6.3.5.11 | WP_115127640.1 | -
Nicotinate-nucleotide:dimethylbenzimidazole phospho-D-ribosyltransferase | Dimethylbenzimidazole + Nicotinate ribonucleotide ⇌ H+ + Niacin + alpha-Ribazole 5'-phosphate | cytosol | 2.4.2.21 | WP_271043861.1 | -
alpha-ribazole 5-phosphate phosphatase | alpha-Ribazole 5'-phosphate + H2O → alpha-Ribazole + Phosphate | cytosol | 3.1.3.73 | WP_252117978.1 | -

Genes: WP_057959189.1, WP_170059434.1, WP_057438764.1, WP_271043153.1, WP_057440477.1, WP_115129265.1, WP_057438761.1, WP_057960532.1, WP_057960187.1, WP_029300217.1, WP_271043750.1, WP_057959111.1, WP_057960958.1, WP_057959360.1, WP_057960007.1, WP_057958852.1, WP_057958854.1, WP_120734191.1, WP_198799741.1, WP_271044216.1, WP_120732591.1, WP_200657064.1, WP_115127291.1, WP_115128302.1, WP_057436764.1, WP_252117978.1, WP_057957881.1, WP_198818162.1, WP_271043138.1, WP_115127640.1, WP_029299402.1, WP_057439332.1, WP_271043861.1, WP_057437540.1, WP_271043139.1, WP_057437744.1, WP_057959776.1, WP_057958311.1

Subsystem: Porphyrin and chlorophyll metabolism